One subsystem of bin43.mdl (vicru93/Community-scale-metabolic-modelling-in-AD), a genome-scale metabolic model of an organism or community that the file does not name: 3 reactions.
The model file names no subsystems; reactions are grouped by the subsystem or pathway that their identifiers have in BiGG, VMH, KEGG or MetaCyc, so a group may be only a fragment of its pathway.

1. 2-Oxo-4-methyl-3-carboxypentanoate decarboxylation
   H+ + 2-isopropyl-3-oxosuccinate -> CO2 + 4MOP  (cytosol)
   Rhea 25079, 25081; KEGG R01652; MetaNetX MNXR102180

2. acetyl-CoA:3-methyl-2-oxobutanoate C-acetyltransferase (thioester-hydrolysing, carboxymethyl-forming), EC 4.1.3.12, 2.3.3.13
   H2O + Acetyl-CoA + 3-Methyl-2-oxobutanoate -> 2-Isopropylmalate + CoA + H+  (cytosol)
   Rhea 21527, 21525; KEGG R01213; MetaNetX MNXR132738, MNXR100879

3. L-Isoleucine:NAD+ oxidoreductase(deaminating), EC 1.4.1.9
   NADH + NH3 + H+ + 3MOP -> H2O + NAD + L-Isoleucine  (cytosol)
   Rhea 32962; KEGG R02196; MetaNetX MNXR107368

Subsystem: Valine, leucine and isoleucine biosynthesis